Amino sugar and nucleotide sugar metabolism in Enterococcus faecalis R712
Subsystem of 699186.6 (emmamglass/PATHGENN), a genome-scale metabolic model of Enterococcus faecalis R712. It holds 15 reactions and 20 genes.
The model file names no subsystems; reactions are grouped by the subsystem or pathway that their identifiers have in BiGG, VMH, KEGG or MetaCyc, so a group may be only a fragment of its pathway.
Gene identifiers with a prefix, such as rmr:Rmar_0925, appear to be sequence matches in KEGG and can belong to other species.

1. chitobiose N-acetylglucosaminohydrolase (rxn15005_c), EC 3.2.1.52
   Chitobiose + H2O <=> 2 N-Acetyl-beta-D-glucosamine  (cytosol)
   Genes: rmr:Rmar_0925 or vig:BKP57_05100 or rbar:AWN76_000305 or efa:EF0114 or pth:PTH_2281

2. Protein-N(pai)-phosphohistidine:sugar N(pai)-phosphotransferase (rxn15535_c), EC 2.7.1.69
   N-Acetyl-beta-D-glucosamine + Protein N-pros-phosphohistidine <=> N-Acetyl-D-glucosamine 6-phosphate + Protein histidine  (cytosol)
   Genes: efa:EF1516

3. N-Acetylmuramate 6-Phosphate Hydro-Lyase (N-Acetyl-D-Glucosamine 6-Phosphate Forming) (rxn15745_c), EC 4.2.1.126
   2-acetamido-3-O-[(1R)-1-carboxylatoethyl]-2-deoxy-6-O-phosphonato-beta-D-glucopyranose + H2O <=> N-Acetyl-D-glucosamine 6-phosphate + D-Lactate  (cytosol)
   Genes: efa:EF0459 or efa:EF2436

4. N-Acetyl-D-glucosamine 6-phosphate 2-epimerase (rxn01506_c), EC 5.1.3.9
   N-Acetyl-D-glucosamine 6-phosphate <=> N-Acetylmannosamine 6-phosphate  (cytosol)
   Genes: efl:EF62_0453

5. N-Acetyl-D-glucosamine-6-phosphate amidohydrolase (rxn01484_c), EC 3.5.1.25
   H2O + N-Acetyl-D-glucosamine 6-phosphate <=> Acetate + D-Glucosamine phosphate  (cytosol)
   Genes: efa:EF1317

6. D-Glucosamine-6-Phosphate Aminohydrolase (Ketol Isomerizing) (rxn15061_c), EC 3.5.99.6
   D-Glucosamine phosphate + H2O <=> NH3 + 6-O-phosphonato-beta-D-fructofuranose  (cytosol)
   Genes: efa:EF0466 or bag:Bcoa_0838

7. Phosphoglucosamine Mutase (rxn32450_c), EC 5.4.2.10
   D-Glucosamine phosphate <=> D-Glucosamine1-phosphate  (cytosol)
   Genes: efi:OG1RF_11696

8. Glucosamine-1-Phosphate N-Acetyltransferase (rxn30020_c), EC 2.3.1.157
   Acetyl-CoA + D-Glucosamine1-phosphate => CoA + H+ + N-Acetyl-D-glucosamine1-phosphate  (cytosol)
   Genes: efl:EF62_0446

9. Udp-N-Acetylglucosamine Diphosphorylase (rxn30068_c), EC 2.7.7.23
   N-Acetyl-D-glucosamine1-phosphate + UTP <=> PPi + UDP-N-acetylglucosamine  (cytosol)
   Genes: efl:EF62_0446

10. UDP-N-acetyl-D-glucosamine 2-epimerase (rxn00297_c), EC 5.1.3.14
   UDP-N-acetylglucosamine <=> UDP-N-acetyl-D-mannosamine  (cytosol)
   Genes: efd:EFD32_2520

11. Phosphoenolpyruvate:Udp-N-Acetyl-D-Glucosamine 1-Carboxyvinyl-Transferase (rxn00461_c), EC 2.5.1.7
   UDP-N-acetylglucosamine + Phosphoenolpyruvate => UDP-N-acetylglucosamine enolpyruvate + Phosphate  (cytosol)
   Genes: efa:EF2605 or efa:EF1169

12. UDP-N-acetylmuramate:NADP+ oxidoreductase (rxn02285_c), EC 1.1.1.158, 1.3.1.98
   NADP + UDP-MurNAc <=> NADPH + H+ + UDP-N-acetylglucosamine enolpyruvate  (cytosol)
   Genes: efa:EF2733

13. UDP-N-acetylmuramate:NADP+ oxidoreductase (rxn02284_c), EC 1.1.1.158, 1.3.1.98
   UDP-MurNAc + NAD <=> NADH + H+ + UDP-N-acetylglucosamine enolpyruvate  (cytosol)
   Genes: efa:EF2733

14. Glucosamine-Phosphate N-Acetyltransferase (rxn33205_c), EC 2.3.1.4
   Acetyl-CoA + D-Glucosamine phosphate => CoA + H+ + N-Acetyl-D-glucosamine 6-phosphate  (cytosol)
   Genes: taa:NMY3_00921

15. Protein-N(pai)-phosphohistidine:sugar N(pai)-phosphotransferase (rxn15746_c), EC 2.7.1.69
   N-Acetylmuramate + Protein N-pros-phosphohistidine <=> Protein histidine + 2-acetamido-3-O-[(1R)-1-carboxylatoethyl]-2-deoxy-6-O-phosphonato-beta-D-glucopyranose  (cytosol)
   Genes: efa:EF2438